output_orthofinder_from_UTI89 (PaulineGHG/aucomana): glycolysis V (Pyrococcus)
Organism: an organism or community that the file does not name
7 reactions and 11 genes.

1. enolase (2PGADEHYDRAT-RXN)
   2-phospho-D-glycerate <=> H2O + phosphoenolpyruvate  (cytosol)
   Genes: LF82_0562

2. pyruvate kinase I (PEPDEPHOS-RXN)
   H+ + phosphoenolpyruvate + ADP => pyruvate + ATP  (cytosol)
   Genes: (LF82_1789) or (LF82_1790)

3. phosphoenolpyruvate synthase (PEPSYNTH-RXN)
   H2O + ATP + pyruvate <=> 2 H+ + phosphate + phosphoenolpyruvate + AMP  (cytosol)
   Genes: LF82_1709

4. 2,3-bisphosphoglycerate-independent phosphoglycerate mutase (3PGAREARR-RXN)
   2-phospho-D-glycerate <=> 3-phospho-D-glycerate  (cytosol)
   Genes: (LF82_0916) or (LF82_0917)

5. hypothetical protein (F16ALDOLASE-RXN)
   β-D-fructose 1,6-bisphosphate <=> glycerone phosphate + D-glyceraldehyde 3-phosphate  (cytosol)
   Genes: (LF82_566) or (LF82_0623) or (LF82_0624)

6. triosephosphate isomerase (TRIOSEPISOMERIZATION-RXN)
   D-glyceraldehyde 3-phosphate <=> glycerone phosphate  (cytosol)
   Genes: LF82_2292

7. glucose-6-phosphate isomerase (PGLUCISOM-RXN)
   D-glucopyranose 6-phosphate <=> β-D-fructofuranose 6-phosphate  (cytosol)
   Genes: LF82_1629